Galactose metabolism in an organism or community that the file does not name
Subsystem of SRR9275346.asm1 (Gibbons-Lab/2021_microbiome_course_data), a genome-scale metabolic model of an organism or community that the file does not name. It holds 4 reactions and 2 genes.
The model file names no subsystems; reactions are grouped by the subsystem or pathway that their identifiers have in BiGG, VMH, KEGG or MetaCyc, so a group may be only a fragment of its pathway.

- D-Galactose 6-phosphate <-> D-Tagatose 6-phosphate in the cytosol. Galactose-6-phosphate isomerase, no gene assigned. MetaNetX MNXR99928.
- Beta D-Galactose -> D-Galactose in the cytosol. Aldose 1-epimerase (galactose) (EC 5.1.3.3), no gene assigned. Rhea 28675, 28676; MetaNetX MNXR99987.
- Alpha-D-Galactose 1-phosphate + H+ + UTP <-> Diphosphate + UDPgalactose in the cytosol. Galactose 1 phosphate uridylyltransferase (EC 2.7.7.10, 2.7.7.64), encoded by k141_777_35. Rhea 14209, 14210; KEGG R00502; MetaNetX MNXR100014.
- H2O + Raffinose -> D-Galactose + Sucrose in the cytosol. Raffinose galactohydrolase (EC 3.2.1.22), encoded by k141_661_8. KEGG R01103, R06070; MetaNetX MNXR103419.